iPS189_v4 (Waschina/gapseqEval): Cofactor and Prosthetic Group Biosynthesis
Organism: Mycoplasmoides genitalium G37
10 reactions and 9 genes.
The model file names no subsystems; reactions are grouped by the subsystem or pathway that their identifiers have in BiGG, VMH, KEGG or MetaCyc, so a group may be only a fragment of its pathway.

1. 2-octaprenyl-6-hydroxyphenol methylase, EC 2.1.1.222
   2-Octaprenyl-6-hydroxyphenol + S-Adenosyl-L-methionine -> H+ + 2-Octaprenyl-6-methoxyphenol + S-Adenosyl-L-homocysteine  (cytoplasm)
   Genes: MG463

2. NAD synthase (nh4), EC 6.3.1.5
   ATP + Ammonium + Deamino-NAD+ -> H+ + Nicotinamide adenine dinucleotide + Diphosphate + AMP  (cytoplasm)
   Genes: MG383

3. Glutamyl-tRNA synthetase, EC 6.1.1.17
   ATP + L-Glutamate + tRNA (Glu) -> Diphosphate + AMP + L-Glutamyl-tRNA(Glu)  (cytoplasm)
   Genes: MG462

4. nicotinic acid mononucleotide pyrophosphorylase, EC 6.3.4.21
   ATP + H2O + Nicotinate + 5-Phospho-alpha-D-ribose 1-diphosphate -> ADP + Phosphate + Diphosphate + Nicotinate D-ribonucleotide  (cytoplasm)
   Genes: MG037

5. NAD kinase, EC 2.7.1.23
   ATP + Nicotinamide adenine dinucleotide -> H+ + ADP + Nicotinamide adenine dinucleotide phosphate  (cytoplasm)
   Genes: MG128

6. pyridoxal kinase (Pyridoxal), EC 2.7.1.35
   ATP + Pyridoxal -> 2 H+ + ADP + Pyridoxal 5'-phosphate  (cytoplasm)

7. riboflavin kinase, EC 2.7.1.26
   ATP + Riboflavin -> H+ + ADP + FMN  (cytoplasm)
   Genes: MG145

8. dihydrofolate reductase, EC 1.5.1.3
   H+ + Nicotinamide adenine dinucleotide phosphate - reduced + 7,8-Dihydrofolate -> 5,6,7,8-Tetrahydrofolate + Nicotinamide adenine dinucleotide phosphate  (cytoplasm)
   Genes: MG228

9. 1-deoxy-D-xylulose 5-phosphate synthase, EC 2.2.1.7
   H+ + Pyruvate + Glyceraldehyde 3-phosphate -> CO2 + 1-deoxy-D-xylulose 5-phosphate  (cytoplasm)
   Genes: MG066

10. thiazole phosphate synthesis
   ATP + L-Tyrosine + L-Cysteine + 1-deoxy-D-xylulose 5-phosphate -> H+ + H2O + CO2 + L-Alanine + Diphosphate + AMP + 4-Hydroxy-benzyl alcohol + 4-Methyl-5-(2-phosphoethyl)-thiazole  (cytoplasm)
   Genes: MG372